Lactobacillus plantarum strain Nizo1838 (Tjmoutinho/Lactobacillus): Retinol metabolism
Organism: Lactiplantibacillus plantarum
4 reactions and 6 genes.
The model file names no subsystems; reactions are grouped by the subsystem or pathway that their identifiers have in BiGG, VMH, KEGG or MetaCyc, so a group may be only a fragment of its pathway.

reaction | equation | compartment | EC | gene rule | PMID
rxn01701_c: Palmitoyl-CoA:retinol O-acyltransferase | Palmitoyl-CoA + Retinol <=> CoA + Retinol palmitate | cytosol | 2.3.1.76 | 1590_._228_._peg_._173 | -
rxn06160_c: Acyl-CoA:retinol O-acyltransferase | Retinol + Acyl-CoA <=> CoA + H+ + Retinyl ester | cytosol | 2.3.1.76 | 1590_._228_._peg_._173 | -
rxn01530_c: Retinol:NAD+ oxidoreductase | NAD + Retinol <=> NADH + H+ + Retinal | cytosol | 1.1.1.1, 1.1.1.105 | 1590_._228_._peg_._1354 or 1590_._228_._peg_._1441 or 1590_._228_._peg_._1498 or 1590_._228_._peg_._2592 or 1590_._228_._peg_._728 | -
rxn11892_c: Palmitoyl-CoA:retinol O-acyltransferase | Palmitoyl-CoA + 11-cis-Retinol <=> CoA + 11-cis-Retinyl palmitate | cytosol | 2.3.1.76 | 1590_._228_._peg_._173 | -

Genes: 1590_._228_._peg_._173, 1590_._228_._peg_._1354, 1590_._228_._peg_._1441, 1590_._228_._peg_._1498, 1590_._228_._peg_._2592, 1590_._228_._peg_._728